One subsystem of Lactobacillus plantarum strain GB-LP1 (Tjmoutinho/Lactobacillus), a genome-scale metabolic model of Lactiplantibacillus plantarum: 9 reactions and 12 genes.
The model file names no subsystems; reactions are grouped by the subsystem or pathway that their identifiers have in BiGG, VMH, KEGG or MetaCyc, so a group may be only a fragment of its pathway.

1. ATP:(R)-mevalonate 5-phosphotransferase, EC 2.7.1.36
   ATP + Mevalonic acid <-> ADP + H+ + 5-phosphomevalonate  (cytosol)
   Genes: 1590_._551_._peg_._1419 or (1590_._551_._peg_._158 or 1590_._551_._peg_._2677)

2. ATP:(R)-5-phosphomevalonate phosphotransferase, EC 2.7.4.2
   ATP + H+ + 5-phosphomevalonate <-> ADP + 5-diphosphomevalonate  (cytosol)
   Genes: 1590_._551_._peg_._1417

3. ATP:(R)-5-diphosphomevalonate carboxy-lyase (adding ATP; isopentenyl-diphosphate-forming), EC 4.1.1.33
   ATP + 5-diphosphomevalonate -> ADP + Phosphate + CO2 + Isopentenyldiphosphate  (cytosol)
   Genes: 1590_._551_._peg_._1418

4. trans,trans-Farnesyl-diphosphate:isopentenyl-diphosphate farnesyltranstransferase, EC 2.5.1.29
   Isopentenyldiphosphate + Farnesyldiphosphate -> PPi + H+ + Geranylgeranyl diphosphate  (cytosol)
   Genes: (1590_._551_._peg_._867 or 1590_._551_._peg_._929) or 1590_._551_._peg_._868

5. Isopentenyl-diphosphate delta3-delta2-isomerase, EC 5.3.3.2
   Isopentenyldiphosphate <-> DMAPP  (cytosol)
   Genes: 1590_._551_._peg_._1416

6. Dimethylallyl-diphosphate:isopentenyl-diphosphate, EC 2.5.1.1
   Isopentenyldiphosphate + DMAPP -> PPi + H+ + Geranyldiphosphate  (cytosol)
   Genes: 1590_._551_._peg_._1284

7. Geranyl-diphosphate:isopentenyl-diphosphate geranyltrans-transferase, EC 2.5.1.10
   Isopentenyldiphosphate + Geranyldiphosphate -> PPi + H+ + Farnesyldiphosphate  (cytosol)
   Genes: 1590_._551_._peg_._1284 or 1590_._551_._peg_._1284

8. Undecaprenyl diphosphate synthase, EC 2.5.1.31
   8 Isopentenyldiphosphate + Farnesyldiphosphate <-> 8 PPi + 8 H+ + Bactoprenyl diphosphate  (cytosol)
   Genes: 1590_._551_._peg_._1698

9. (R)-Mevalonate:NAD+ oxidoreductase (CoA-acetylating), EC 1.1.1.88
   2 NAD + CoA + Mevalonic acid <-> 2 NADH + 2 H+ + HMG-CoA  (cytosol)
   Genes: 1590_._551_._peg_._369

Subsystem: Terpenoid backbone biosynthesis